Pathway: Metabolic pathways - Varunaivibrio sulfuroxidans (part 4 of 6)
KEGG pathway vsu01100
Organism: Varunaivibrio sulfuroxidans (Prokaryotes > Bacteria > Alphaproteobacteria > Varunaivibrio)
Derived from the reference map by orthology, which does not show that the pathway is active here.

De novo pyrimidine biosynthesis, glutamine (+ PRPP) => UMP (module M00051, partly present):
5. Orotate + 5-Phospho-alpha-D-ribose 1-diphosphate <=> Orotidine 5'-phosphate. Orotidine 5'-phosphate + Diphosphate <=> Orotate + 5-Phospho-alpha-D-ribose 1-diphosphate (R01870, EC 2.4.2.10). Catalysed by orotate phosphoribosyltransferase: P3M64_05005.
6. Orotidine 5'-phosphate <=> UMP. Orotidine 5'-phosphate <=> UMP + CO2 (R00965, EC 4.1.1.23). Catalysed by orotidine-5'-phosphate decarboxylase: pyrF (P3M64_07425).

Pyrimidine deoxyribonucleotide biosynthesis, UDP => dTTP (module M00938, partly present):
1. UDP <=> dUDP. Reaction R02018 (P3M64_01745, P3M64_11945), as in step 7 of module M00053.
2. dUDP <=> dUTP. Reaction R02331 (ndk), as in step 8 of module M00053.
3. dUTP <=> dUMP. dUTP + H2O <=> dUMP + Diphosphate (R02100, EC 3.6.1.23). Catalysed by dUTP diphosphatase: dut (P3M64_08015).
4. dUMP <=> dTMP. 5,10-Methylenetetrahydrofolate + dUMP + NADPH + H+ <=> Tetrahydrofolate + dTMP + NADP+ (R06613, EC 2.1.1.148). Catalysed by thymidylate synthase (FAD): thyX (P3M64_04410).
5. dTMP <=> dTDP. ATP + dTMP <=> ADP + dTDP (R02094, EC 2.7.4.9). Catalysed by dTMP kinase: tmk (P3M64_02130).
6. dTDP <=> dTTP. ATP + dTDP <=> ADP + dTTP (R02093, EC 2.7.4.6). Catalysed by nucleoside-diphosphate kinase: ndk.

Thiamine biosynthesis, prokaryotes, AIR (+ DXP/tyrosine) => TMP/TPP (module M00127, partly present):
1. Sulfur-carrier protein <=> Adenylyl-[sulfur-carrier protein]. Reaction R07459. No gene is listed for this step.
2. Adenylyl-[sulfur-carrier protein] <=> Thiocarboxy-[sulfur-carrier protein]. Reaction R07461. No gene is listed for this step.
3. New starting compound: L-Tyrosine <=> Iminoglycine. Reaction R10246. No gene is listed for this step.
4. 1-Deoxy-D-xylulose 5-phosphate + Iminoglycine + Thiocarboxy-[sulfur-carrier protein] <=> 2-[(2R,5Z)-2-Carboxy-4-methylthiazol-5(2H)-ylidene]ethyl phosphate. 1-Deoxy-D-xylulose 5-phosphate + Iminoglycine + Thiocarboxy-[sulfur-carrier protein] <=> 2-[(2R,5Z)-2-Carboxy-4-methylthiazol-5(2H)-ylidene]ethyl phosphate + Sulfur-carrier protein + 2 H2O (R10247, EC 2.8.1.10). Catalysed by thiazole synthase: thiS (P3M64_01795).
5. 2-[(2R,5Z)-2-Carboxy-4-methylthiazol-5(2H)-ylidene]ethyl phosphate <=> 2-(2-Carboxy-4-methylthiazol-5-yl)ethyl phosphate. Reaction R09977. No gene is listed for this step.
6. New starting compound: Aminoimidazole ribotide <=> 4-Amino-2-methyl-5-(phosphooxymethyl)pyrimidine. Aminoimidazole ribotide + S-Adenosyl-L-methionine <=> 4-Amino-2-methyl-5-(phosphooxymethyl)pyrimidine + 5'-Deoxyadenosine + L-Methionine + Formate + CO (R03472, EC 4.1.99.17). Catalysed by phosphomethylpyrimidine synthase: thiC (P3M64_06285).
7. 4-Amino-2-methyl-5-(phosphooxymethyl)pyrimidine <=> 4-Amino-5-hydroxymethyl-2-methylpyrimidine diphosphate. ATP + 4-Amino-2-methyl-5-(phosphooxymethyl)pyrimidine <=> ADP + 4-Amino-5-hydroxymethyl-2-methylpyrimidine diphosphate (R04509, EC 2.7.4.7). Catalysed by hydroxymethylpyrimidine/phosphomethylpyrimidine kinase: thiD (P3M64_05300).
8. 4-Amino-5-hydroxymethyl-2-methylpyrimidine diphosphate + 2-(2-Carboxy-4-methylthiazol-5-yl)ethyl phosphate <=> Thiamin monophosphate. 4-Amino-5-hydroxymethyl-2-methylpyrimidine diphosphate + 2-(2-Carboxy-4-methylthiazol-5-yl)ethyl phosphate <=> Thiamin monophosphate + Diphosphate + CO2 (R10712, EC 2.5.1.3). Catalysed by thiamine-phosphate pyrophosphorylase: thiE (P3M64_05415), P3M64_09390.
9. Thiamin monophosphate <=> Thiamin diphosphate. ATP + Thiamin monophosphate <=> ADP + Thiamin diphosphate (R00617, EC 2.7.4.16). Catalysed by thiamine-monophosphate kinase: thiL (P3M64_02675).

Pyridoxal phosphate biosynthesis, erythrose-4P => pyridoxal-P (module M00124, partly present):
1. D-Erythrose 4-phosphate <=> 4-Phospho-D-erythronate. Reaction R01825. No gene is listed for this step.
2. 4-Phospho-D-erythronate <=> 2-Oxo-3-hydroxy-4-phosphobutanoate. Reaction R04210. No gene is listed for this step.
3. 2-Oxo-3-hydroxy-4-phosphobutanoate <=> O-Phospho-4-hydroxy-L-threonine. O-Phospho-4-hydroxy-L-threonine + 2-Oxoglutarate <=> 2-Oxo-3-hydroxy-4-phosphobutanoate + L-Glutamate (R05085, EC 2.6.1.52). Catalysed by phosphoserine aminotransferase: P3M64_12100.
4. O-Phospho-4-hydroxy-L-threonine <=> 2-Amino-3-oxo-4-phosphonooxybutyrate. O-Phospho-4-hydroxy-L-threonine + NAD+ <=> 2-Amino-3-oxo-4-phosphonooxybutyrate + NADH + H+ (R05681, EC 1.1.1.262). Catalysed by 4-hydroxythreonine-4-phosphate dehydrogenase: pdxA (P3M64_00605).
5. 2-Amino-3-oxo-4-phosphonooxybutyrate <=> 3-Amino-2-oxopropyl phosphate. 2-Amino-3-oxo-4-phosphonooxybutyrate <=> 3-Amino-2-oxopropyl phosphate + CO2 (R07406, EC 1.1.1.262). Catalysed by 4-hydroxythreonine-4-phosphate dehydrogenase: pdxA.
6. 3-Amino-2-oxopropyl phosphate <=> Pyridoxine phosphate. 3-Amino-2-oxopropyl phosphate + 1-Deoxy-D-xylulose 5-phosphate <=> Pyridoxine phosphate + Orthophosphate + 2 H2O (R05838, EC 2.6.99.2). Catalysed by pyridoxine 5-phosphate synthase: P3M64_02875.
7. Pyridoxine phosphate <=> Pyridoxal phosphate. Pyridoxine phosphate + Oxygen <=> Hydrogen peroxide + Pyridoxal phosphate (R00278, EC 1.4.3.5). Catalysed by pyridoxamine 5'-phosphate oxidase: pdxH (P3M64_00935).

Semi-phosphorylative Entner-Doudoroff pathway, gluconate => glycerate-3P (module M00308, partly present):
1. D-Gluconic acid <=> 2-Dehydro-3-deoxy-D-gluconate. Reaction R01538. No gene is listed for this step.
2. 2-Dehydro-3-deoxy-D-gluconate <=> 2-Dehydro-3-deoxy-6-phospho-D-gluconate. ATP + 2-Dehydro-3-deoxy-D-gluconate <=> ADP + 2-Dehydro-3-deoxy-6-phospho-D-gluconate (R01541, EC 2.7.1.45). Catalysed by 2-dehydro-3-deoxygluconokinase: P3M64_04565.
3. 2-Dehydro-3-deoxy-6-phospho-D-gluconate <=> D-Glyceraldehyde 3-phosphate + Pyruvate (R05605, EC 4.1.2.14). Catalysed by 2-dehydro-3-deoxyphosphogluconate aldolase / (4S)-4-hydroxy-2-oxoglutarate aldolase: eda (P3M64_04570).
4. D-Glyceraldehyde 3-phosphate <=> 3-Phospho-D-glyceroyl phosphate. Reaction R01061 (gap), as in step 5 of module M00003.
5. 3-Phospho-D-glyceroyl phosphate <=> 3-Phospho-D-glycerate. Reaction R01512 (P3M64_11350), as in step 4 of module M00003.

Adenine ribonucleotide degradation, AMP => Urate (module M00958, partly present):
1. AMP <=> IMP. Reaction R00181. No gene is listed for this step.
2. IMP <=> Inosine. IMP + H2O <=> Inosine + Orthophosphate (R01126, EC 3.1.3.5). Catalysed by 5'/3'-nucleotidase: surE (P3M64_01430).
3. From the substrate of step 1: AMP <=> Adenosine. AMP + H2O <=> Adenosine + Orthophosphate (R00183, EC 3.1.3.5). Catalysed by 5'/3'-nucleotidase: surE.
4. Adenosine <=> Inosine. Adenosine + H2O <=> Inosine + Ammonia (R01560, EC 3.5.4.4). Catalysed by purine-nucleoside/S-methyl-5'-thioadenosine phosphorylase / adenosine deaminase: pgeF (P3M64_04785).
5. Inosine <=> Hypoxanthine. Inosine + Orthophosphate <=> Hypoxanthine + alpha-D-Ribose 1-phosphate (R01863, EC 2.4.2.1). Catalysed by purine-nucleoside phosphorylase: P3M64_04125; purine-nucleoside/S-methyl-5'-thioadenosine phosphorylase / adenosine deaminase: pgeF.
6. Hypoxanthine <=> Xanthine. Reaction R01768 or R01769. No gene is listed for this step.
7. Xanthine <=> Urate. Reaction R02103 or R02107. No gene is listed for this step.

CDP-Abe biosynthesis, Glc-1P => CDP-Abe (module M01030, partly present):
1. D-Glucose 1-phosphate <=> CDP-glucose. CTP + D-Glucose 1-phosphate <=> Diphosphate + CDP-glucose (R00956, EC 2.7.7.33). Catalysed by glucose-1-phosphate cytidylyltransferase: rfbF (P3M64_08705).
2. CDP-glucose <=> CDP-4-dehydro-6-deoxy-D-glucose. CDP-glucose <=> CDP-4-dehydro-6-deoxy-D-glucose + H2O (R02426, EC 4.2.1.45). Catalysed by CDP-glucose 4,6-dehydratase: rfbG (P3M64_08665).
3. CDP-4-dehydro-6-deoxy-D-glucose <=> CDP-4-dehydro-3,6-dideoxy-D-glucose. CDP-4-dehydro-3,6-dideoxy-D-glucose + NAD+ + H2O <=> CDP-4-dehydro-6-deoxy-D-glucose + NADH + H+ (R03391, EC 1.17.1.1). Catalysed by CDP-4-dehydro-6-deoxyglucose reductase, E3: P3M64_00730. Alternatively: CDP-4-dehydro-3,6-dideoxy-D-glucose + NADP+ + H2O <=> CDP-4-dehydro-6-deoxy-D-glucose + NADPH + H+ (R03392, EC 1.17.1.1). Catalysed by CDP-4-dehydro-6-deoxyglucose reductase, E3: P3M64_00730.
4. CDP-4-dehydro-3,6-dideoxy-D-glucose <=> CDP-abequose. Reaction R08711. No gene is listed for this step.

GABA (gamma-Aminobutyrate) shunt (module M00027, partly present):
1. L-Glutamate <=> 4-Aminobutanoate. Reaction R00261. No gene is listed for this step.
2. 4-Aminobutanoate <=> Succinate semialdehyde. 4-Aminobutanoate + Pyruvate <=> Succinate semialdehyde + L-Alanine (R10178, EC 2.6.1.96). Catalysed by 4-aminobutyrate---pyruvate transaminase: P3M64_05030.
3. Succinate semialdehyde <=> Succinate. Succinate semialdehyde + NAD+ + H2O <=> Succinate + NADH + H+ (R00713, EC 1.2.1.16). Catalysed by succinate-semialdehyde dehydrogenase / glutarate-semialdehyde dehydrogenase: P3M64_05590, gabD (P3M64_10520). Alternatively: Succinate semialdehyde + NADP+ + H2O <=> Succinate + NADPH + H+ (R00714, EC 1.2.1.16, 1.2.1.79). Catalysed by succinate-semialdehyde dehydrogenase / glutarate-semialdehyde dehydrogenase: P3M64_05590, gabD.

Methionine degradation (module M00035, partly present):
1. L-Methionine <=> S-Adenosyl-L-methionine. Orthophosphate + Diphosphate + S-Adenosyl-L-methionine <=> ATP + L-Methionine + H2O (R00177, EC 2.5.1.6). Catalysed by S-adenosylmethionine synthetase: metK (P3M64_08325).
2. S-Adenosyl-L-methionine <=> S-Adenosyl-L-homocysteine. S-Adenosyl-L-methionine + DNA cytosine <=> S-Adenosyl-L-homocysteine + 5-Methylcytosine in DNA (R04858, EC 2.1.1.37). Catalysed by DNA (cytosine-5)-methyltransferase 1: P3M64_06235, P3M64_07595, P3M64_10240.
3. S-Adenosyl-L-homocysteine <=> L-Homocysteine. S-Adenosyl-L-homocysteine + H2O <=> Adenosine + L-Homocysteine (R00192, EC 3.13.2.1). Catalysed by adenosylhomocysteinase: ahcY (P3M64_07335).
4. L-Serine + L-Homocysteine <=> L-Cystathionine. Reaction R01290. No gene is listed for this step.

Pantothenate biosynthesis, valine/L-aspartate => pantothenate (module M00119, partly present):
1. L-Valine <=> 3-Methyl-2-oxobutanoic acid. Reaction R01214 (P3M64_04845), as in step 5 of module M00019.
2. 3-Methyl-2-oxobutanoic acid <=> 2-Dehydropantoate. 5,10-Methylenetetrahydrofolate + 3-Methyl-2-oxobutanoic acid + H2O <=> Tetrahydrofolate + 2-Dehydropantoate (R01226, EC 2.1.2.11). Catalysed by 3-methyl-2-oxobutanoate hydroxymethyltransferase: panB (P3M64_08615).
3. 2-Dehydropantoate <=> (R)-Pantoate. Reaction R02472. No gene is listed for this step.
4. New starting compound: L-Aspartate <=> beta-Alanine. Reaction R00489. No gene is listed for this step.
5. (R)-Pantoate + beta-Alanine <=> Pantothenate. ATP + (R)-Pantoate + beta-Alanine <=> AMP + Diphosphate + Pantothenate (R02473, EC 6.3.2.1). Catalysed by pantoate--beta-alanine ligase: panC (P3M64_08620).

Isoleucine biosynthesis, pyruvate => 2-oxobutanoate (module M00535, partly present):
1. Pyruvate <=> (R)-2-Methylmalate. Reaction R07399. No gene is listed for this step.
2. (R)-2-Methylmalate <=> 2-Methylmaleate. (R)-2-Methylmalate <=> 2-Methylmaleate + H2O (R03896, EC 4.2.1.35). Catalysed by 3-isopropylmalate/(R)-2-methylmalate dehydratase large subunit: leuC; 3-isopropylmalate/(R)-2-methylmalate dehydratase small subunit: leuD.
3. 2-Methylmaleate <=> D-erythro-3-Methylmalate. 2-Methylmaleate + H2O <=> D-erythro-3-Methylmalate (R03898, EC 4.2.1.35). Catalysed by 3-isopropylmalate/(R)-2-methylmalate dehydratase large subunit: leuC; 3-isopropylmalate/(R)-2-methylmalate dehydratase small subunit: leuD.
4. D-erythro-3-Methylmalate <=> 2-Oxobutanoate. 2-Oxobutanoate + CO2 + NADH + H+ <=> D-erythro-3-Methylmalate + NAD+ (R00994, EC 1.1.1.85). Catalysed by 3-isopropylmalate dehydrogenase: leuB.

Thiamine salvage pathway, HMP/HET => TMP (module M00899, partly present):
1. 5-(2-Hydroxyethyl)-4-methylthiazole <=> 4-Methyl-5-(2-phosphooxyethyl)thiazole. Reaction R04448. No gene is listed for this step.
2. New starting compound: 4-Amino-5-hydroxymethyl-2-methylpyrimidine <=> 4-Amino-2-methyl-5-(phosphooxymethyl)pyrimidine. ATP + 4-Amino-5-hydroxymethyl-2-methylpyrimidine <=> ADP + 4-Amino-2-methyl-5-(phosphooxymethyl)pyrimidine (R03471, EC 2.7.1.49). Catalysed by hydroxymethylpyrimidine/phosphomethylpyrimidine kinase: thiD.
3. 4-Amino-2-methyl-5-(phosphooxymethyl)pyrimidine <=> 4-Amino-5-hydroxymethyl-2-methylpyrimidine diphosphate. Reaction R04509 (thiD), as in step 7 of module M00127.
4. 4-Amino-5-hydroxymethyl-2-methylpyrimidine diphosphate + 4-Methyl-5-(2-phosphooxyethyl)thiazole <=> Thiamin monophosphate. 4-Amino-5-hydroxymethyl-2-methylpyrimidine diphosphate + 4-Methyl-5-(2-phosphooxyethyl)thiazole <=> Diphosphate + Thiamin monophosphate (R03223, EC 2.5.1.3). Catalysed by thiamine-phosphate pyrophosphorylase: thiE, P3M64_09390.

UDP-MurNAc biosynthesis, anhMurNAc => UDP-MurNAc (module M00996, partly present):
1. 1,6-Anhydro-N-acetyl-beta-muramate <=> N-Acetylmuramic acid 6-phosphate. ATP + 1,6-Anhydro-N-acetyl-beta-muramate + H2O <=> ADP + N-Acetylmuramic acid 6-phosphate (R12755, EC 2.7.1.170). Catalysed by anhydro-N-acetylmuramic acid kinase: P3M64_13270.
2. N-Acetylmuramic acid 6-phosphate <=> N-Acetylmuramate. Reaction R11785. No gene is listed for this step.
3. N-Acetylmuramate <=> N-Acetylmuramic acid alpha-1-phosphate. N-Acetylmuramate + ATP <=> N-Acetylmuramic acid alpha-1-phosphate + ADP (R11024, EC 2.7.1.221). Catalysed by N-acetylmuramate 1-kinase: P3M64_07365.
4. N-Acetylmuramic acid alpha-1-phosphate <=> UDP-N-acetylmuramate. N-Acetylmuramic acid alpha-1-phosphate + UTP <=> UDP-N-acetylmuramate + Diphosphate (R11025, EC 2.7.7.99). Catalysed by N-acetyl-alpha-D-muramate 1-phosphate uridylyltransferase: P3M64_07370.

C10-C20 isoprenoid biosynthesis, bacteria (module M00364, partly present):
1. Dimethylallyl diphosphate + Isopentenyl diphosphate <=> Geranyl diphosphate. Dimethylallyl diphosphate + Isopentenyl diphosphate <=> Diphosphate + Geranyl diphosphate (R01658, EC 2.5.1.1). Catalysed by farnesyl diphosphate synthase: P3M64_00885.
2. Geranyl diphosphate + Isopentenyl diphosphate <=> trans,trans-Farnesyl diphosphate. Geranyl diphosphate + Isopentenyl diphosphate <=> Diphosphate + trans,trans-Farnesyl diphosphate (R02003, EC 2.5.1.10). Catalysed by farnesyl diphosphate synthase: P3M64_00885.
3. trans,trans-Farnesyl diphosphate + Isopentenyl diphosphate <=> Geranylgeranyl diphosphate. Reaction R02061. No gene is listed for this step.

Polyamine biosynthesis, arginine => agmatine => putrescine => spermidine (module M00133, partly present):
1. L-Arginine <=> Agmatine. Reaction R00566. No gene is listed for this step.
2. Agmatine <=> Putrescine. Reaction R01157. No gene is listed for this step.
3. New starting compound: S-Adenosyl-L-methionine <=> S-Adenosylmethioninamine. S-Adenosyl-L-methionine + H+ <=> S-Adenosylmethioninamine + CO2 (R00178, EC 4.1.1.50). Catalysed by S-adenosylmethionine decarboxylase: speD (P3M64_05950).
4. S-Adenosylmethioninamine + Putrescine <=> Spermidine. S-Adenosylmethioninamine + Putrescine <=> 5'-Methylthioadenosine + Spermidine (R01920, EC 2.5.1.16). Catalysed by spermidine synthase: speE (P3M64_05945).

Galactose degradation, Leloir pathway, galactose => alpha-D-glucose-1P (module M00632, partly present):
1. D-Galactose <=> alpha-D-Galactose (R10619, EC 5.1.3.3). Catalysed by aldose 1-epimerase: P3M64_04580.
2. alpha-D-Galactose <=> alpha-D-Galactose 1-phosphate. Reaction R01092. No gene is listed for this step.
3. alpha-D-Galactose 1-phosphate + UDP-glucose <=> UDP-alpha-D-galactose + D-Glucose 1-phosphate. Reaction R00955. No gene is listed for this step.
4. UDP-alpha-D-galactose <=> UDP-glucose. UDP-glucose <=> UDP-alpha-D-galactose (R00291, EC 5.1.3.2). Catalysed by UDP-glucose 4-epimerase: P3M64_10025.

Guanine ribonucleotide degradation, GMP => Urate (module M00959, partly present):
1. GMP <=> Guanosine. GMP + H2O <=> Guanosine + Orthophosphate (R01227, EC 3.1.3.5). Catalysed by 5'/3'-nucleotidase: surE.
2. Guanosine <=> Guanine. Guanosine + Orthophosphate <=> Guanine + alpha-D-Ribose 1-phosphate (R02147, EC 2.4.2.1). Catalysed by purine-nucleoside phosphorylase: P3M64_04125; purine-nucleoside/S-methyl-5'-thioadenosine phosphorylase / adenosine deaminase: pgeF.
3. Guanine <=> Xanthine. Reaction R01676. No gene is listed for this step.
4. Xanthine <=> Urate. Reaction R02103 or R02107. No gene is listed for this step.

GDP-DDmanHep biosynthesis, sedoheptulose-7P => GDP-DDmanHep (module M01028, partly present):
1. Sedoheptulose 7-phosphate <=> D-glycero-alpha-D-manno-Heptose 7-phosphate (R09769, EC 5.3.1.28). Catalysed by D-sedoheptulose 7-phosphate isomerase: P3M64_08835.
2. D-glycero-alpha-D-manno-Heptose 7-phosphate <=> D-glycero-alpha-D-manno-Heptose 1,7-bisphosphate. Reaction R09770. No gene is listed for this step.
3. D-glycero-alpha-D-manno-Heptose 1,7-bisphosphate <=> D-glycero-alpha-D-manno-Heptose 1-phosphate. D-glycero-alpha-D-manno-Heptose 1,7-bisphosphate + H2O <=> D-glycero-alpha-D-manno-Heptose 1-phosphate + Orthophosphate (R09771, EC 3.1.3.83). Catalysed by D-glycero-D-manno-heptose 1,7-bisphosphate phosphatase: P3M64_03835.
4. D-glycero-alpha-D-manno-Heptose 1-phosphate <=> GDP-D-glycero-alpha-D-manno-heptose. Reaction R09772. No gene is listed for this step.

UDP-GalNAcA biosynthesis, UDP-GlcNAc => UDP-GalNAcA (module M01036, partly present):
1. UDP-N-acetyl-alpha-D-glucosamine <=> UDP-N-acetyl-2-amino-2-deoxy-D-glucuronate. UDP-N-acetyl-alpha-D-glucosamine + 2 NAD+ + H2O <=> UDP-N-acetyl-2-amino-2-deoxy-D-glucuronate + 2 NADH + 2 H+ (R00421, EC 1.1.1.136). Catalysed by UDP-N-acetyl-D-glucosamine/UDP-N-acetyl-D-galactosamine dehydrogenase: P3M64_09960.
2. UDP-N-acetyl-2-amino-2-deoxy-D-glucuronate <=> UDP-N-acetyl-D-galactosaminuronic acid. Reaction R08706. No gene is listed for this step.
3. From the substrate of step 1: UDP-N-acetyl-alpha-D-glucosamine <=> UDP-N-acetyl-D-galactosamine. Reaction R00418. No gene is listed for this step.
4. UDP-N-acetyl-D-galactosamine <=> UDP-N-acetyl-D-galactosaminuronic acid. UDP-N-acetyl-D-galactosamine + 2 NAD+ + H2O <=> UDP-N-acetyl-D-galactosaminuronic acid + 2 NADH + 2 H+ (R06894, EC 1.1.1.-). Catalysed by UDP-N-acetyl-D-glucosamine/UDP-N-acetyl-D-galactosamine dehydrogenase: P3M64_09960.

Further reactions:
(S)-3-Hydroxyhexadecanoyl-CoA <=> 3-Oxopalmitoyl-CoA. (S)-3-Hydroxyhexadecanoyl-CoA + NAD+ <=> 3-Oxopalmitoyl-CoA + NADH + H+ (R04737, EC 1.1.1.35). Catalysed by 3-hydroxyacyl-CoA dehydrogenase: P3M64_04300.
3-Oxopalmitoyl-CoA <=> Tetradecanoyl-CoA + Acetyl-CoA. Tetradecanoyl-CoA + Acetyl-CoA <=> CoA + 3-Oxopalmitoyl-CoA (R03991, EC 2.3.1.16). Catalysed by acetyl-CoA acyltransferase: P3M64_04305.
(S)-3-Hydroxytetradecanoyl-CoA <=> 3-Oxotetradecanoyl-CoA. (S)-3-Hydroxytetradecanoyl-CoA + NAD+ <=> 3-Oxotetradecanoyl-CoA + NADH (R04739, EC 1.1.1.35). Catalysed by 3-hydroxyacyl-CoA dehydrogenase: P3M64_04300.
3-Oxotetradecanoyl-CoA <=> Lauroyl-CoA + Acetyl-CoA. Lauroyl-CoA + Acetyl-CoA <=> CoA + 3-Oxotetradecanoyl-CoA (R03858, EC 2.3.1.16). Catalysed by acetyl-CoA acyltransferase: P3M64_04305.
(S)-3-Hydroxydodecanoyl-CoA <=> 3-Oxododecanoyl-CoA. (S)-3-Hydroxydodecanoyl-CoA + NAD+ <=> 3-Oxododecanoyl-CoA + NADH + H+ (R04741, EC 1.1.1.35). Catalysed by 3-hydroxyacyl-CoA dehydrogenase: P3M64_04300.
3-Oxododecanoyl-CoA <=> Decanoyl-CoA + Acetyl-CoA. Decanoyl-CoA + Acetyl-CoA <=> CoA + 3-Oxododecanoyl-CoA (R04742, EC 2.3.1.16). Catalysed by acetyl-CoA acyltransferase: P3M64_04305.
(S)-Hydroxydecanoyl-CoA <=> 3-Oxodecanoyl-CoA. (S)-Hydroxydecanoyl-CoA + NAD+ <=> 3-Oxodecanoyl-CoA + NADH + H+ (R04743, EC 1.1.1.35). Catalysed by 3-hydroxyacyl-CoA dehydrogenase: P3M64_04300.
3-Oxodecanoyl-CoA <=> Octanoyl-CoA + Acetyl-CoA. Octanoyl-CoA + Acetyl-CoA <=> CoA + 3-Oxodecanoyl-CoA (R03778, EC 2.3.1.16). Catalysed by acetyl-CoA acyltransferase: P3M64_04305.
(S)-3-Hydroxyoctanoyl-CoA <=> 3-Oxooctanoyl-CoA. (S)-3-Hydroxyoctanoyl-CoA + NAD+ <=> 3-Oxooctanoyl-CoA + NADH + H+ (R04745, EC 1.1.1.35). Catalysed by 3-hydroxyacyl-CoA dehydrogenase: P3M64_04300.
3-Oxooctanoyl-CoA <=> Hexanoyl-CoA + Acetyl-CoA. Hexanoyl-CoA + Acetyl-CoA <=> CoA + 3-Oxooctanoyl-CoA (R04747, EC 2.3.1.16). Catalysed by acetyl-CoA acyltransferase: P3M64_04305.
(S)-Hydroxyhexanoyl-CoA <=> 3-Oxohexanoyl-CoA. (S)-Hydroxyhexanoyl-CoA + NAD+ <=> 3-Oxohexanoyl-CoA + NADH + H+ (R04748, EC 1.1.1.35). Catalysed by 3-hydroxyacyl-CoA dehydrogenase: P3M64_04300.
3-Oxohexanoyl-CoA <=> Butanoyl-CoA + Acetyl-CoA. Acetyl-CoA + Butanoyl-CoA <=> CoA + 3-Oxohexanoyl-CoA (R01177, EC 2.3.1.16, 2.3.1.9). Catalysed by acetyl-CoA C-acetyltransferase: P3M64_07020; acetyl-CoA acyltransferase: P3M64_04305.
(S)-3-Hydroxybutanoyl-CoA <=> Acetoacetyl-CoA. (S)-3-Hydroxybutanoyl-CoA + NAD+ <=> Acetoacetyl-CoA + NADH + H+ (R01975, EC 1.1.1.35). Catalysed by 3-hydroxyacyl-CoA dehydrogenase: P3M64_04300.
3-Oxo-OPC8-CoA <=> OPC6-CoA. OPC6-CoA + Acetyl-CoA <=> CoA + 3-Oxo-OPC8-CoA (R07891, EC 2.3.1.16). Catalysed by acetyl-CoA acyltransferase: P3M64_04305.
3-Oxo-OPC6-CoA <=> OPC4-CoA. OPC4-CoA + Acetyl-CoA <=> CoA + 3-Oxo-OPC6-CoA (R07895, EC 2.3.1.16). Catalysed by acetyl-CoA acyltransferase: P3M64_04305.
3-Oxo-OPC4-CoA <=> (+)-7-Isojasmonic acid CoA. (+)-7-Isojasmonic acid CoA + Acetyl-CoA <=> CoA + 3-Oxo-OPC4-CoA (R07899, EC 2.3.1.16). Catalysed by acetyl-CoA acyltransferase: P3M64_04305.
2-Oxoglutarate + Acetyl-CoA <=> (R)-2-Hydroxybutane-1,2,4-tricarboxylate. Acetyl-CoA + H2O + 2-Oxoglutarate <=> (R)-2-Hydroxybutane-1,2,4-tricarboxylate + CoA (R00271, EC 2.3.3.14). Catalysed by homocitrate synthase NifV: nifV (P3M64_06760).
2-Oxoglutarate <=> L-Glutamate. L-Glutamate + NADP+ + H2O <=> 2-Oxoglutarate + Ammonia + NADPH + H+ (R00248, EC 1.4.1.13). Catalysed by glutamate synthase (NADPH) large chain: gltB (P3M64_07525); glutamate synthase (NADPH) small chain: P3M64_07520, P3M64_10190.
5'-Methylthioadenosine <=> S-Methyl-5-thio-D-ribose 1-phosphate. 5'-Methylthioadenosine + Orthophosphate <=> Adenine + S-Methyl-5-thio-D-ribose 1-phosphate (R01402, EC 2.4.2.28). Catalysed by 5'-methylthioadenosine phosphorylase: P3M64_04735; purine-nucleoside/S-methyl-5'-thioadenosine phosphorylase / adenosine deaminase: pgeF.
S-Methyl-5-thio-D-ribose 1-phosphate <=> S-Methyl-5-thio-D-ribulose 1-phosphate (R04420, EC 5.3.1.23). Catalysed by methylthioribose-1-phosphate isomerase: mtnA (P3M64_04730).
trans-Anhydromevalonate 5-phosphate <=> Isopentenyl phosphate. trans-Anhydromevalonate 5-phosphate <=> Isopentenyl phosphate + CO2 (R12895, EC 4.1.1.126). Catalysed by flavin prenyltransferase: P3M64_03755.
5-Oxopentanoate <=> Glutarate. 5-Oxopentanoate + NAD+ + H2O <=> Glutarate + NADH + H+ (R02401, EC 1.2.1.20). Catalysed by succinate-semialdehyde dehydrogenase / glutarate-semialdehyde dehydrogenase: P3M64_05590, gabD.
Glutarate <=> Glutaryl-CoA. Glutarate + Succinyl-CoA <=> Glutaryl-CoA + Succinate (R13035, EC 2.8.3.-). Catalysed by glutaryl-CoA transferase: P3M64_08820.
Glutaryl-CoA <=> Crotonoyl-CoA. Glutaryl-CoA + Electron-transferring flavoprotein <=> Crotonoyl-CoA + Reduced electron-transferring flavoprotein + CO2 (R02488, EC 1.3.8.6). Catalysed by glutaryl-CoA dehydrogenase: P3M64_03805.
alpha-D-Glucose 6-phosphate <=> beta-D-Glucose 6-phosphate (R02739, EC 5.3.1.9). Catalysed by glucose-6-phosphate isomerase: P3M64_10730.
D-Ribulose 1,5-bisphosphate <=> 2-Phosphoglycolate + 3-Phospho-D-glycerate. D-Ribulose 1,5-bisphosphate + Oxygen <=> 3-Phospho-D-glycerate + 2-Phosphoglycolate (R03140, EC 4.1.1.39). Catalysed by ribulose-bisphosphate carboxylase large chain: P3M64_02615.
2-Phosphoglycolate <=> Glycolate. 2-Phosphoglycolate + H2O <=> Glycolate + Orthophosphate (R01334, EC 3.1.3.18). Catalysed by phosphoglycolate phosphatase: P3M64_01935, gph (P3M64_07565), P3M64_12870.
Glycolate + Oxygen <=> Glyoxylate + Hydrogen peroxide (R00475, EC 1.1.3.15). Catalysed by glycolate dehydrogenase FAD-linked subunit: P3M64_04490; glycolate dehydrogenase FAD-binding subunit: P3M64_04485; glycolate dehydrogenase iron-sulfur subunit: glcF (P3M64_04480).
Glyoxylate + L-Glutamate <=> 2-Oxoglutarate + Glycine. Glycine + 2-Oxoglutarate <=> Glyoxylate + L-Glutamate (R00372, EC 2.6.1.44). Catalysed by alanine-glyoxylate transaminase / serine-glyoxylate transaminase / serine-pyruvate transaminase: P3M64_02850.
Glyoxylate <=> Glycine. L-Alanine + Glyoxylate <=> Pyruvate + Glycine (R00369, EC 2.6.1.44). Catalysed by alanine-glyoxylate transaminase / serine-glyoxylate transaminase / serine-pyruvate transaminase: P3M64_02850.
Hydroxypyruvate <=> D-Glycerate. D-Glycerate + NADP+ <=> Hydroxypyruvate + NADPH + H+ (R01392, EC 1.1.1.79, 1.1.1.81). Catalysed by glyoxylate/hydroxypyruvate reductase: P3M64_08385.
Demethylmenaquinol <=> Menaquinol. Demethylmenaquinol + S-Adenosyl-L-methionine <=> Menaquinol + S-Adenosyl-L-homocysteine (R09736, EC 2.1.1.163). Catalysed by demethylmenaquinone methyltransferase / 2-methoxy-6-polyprenyl-1,4-benzoquinol methylase: ubiE.
(3S)-3-Hydroxyadipyl-CoA <=> 3-Oxoadipyl-CoA. (3S)-3-Hydroxyadipyl-CoA + NAD+ <=> 3-Oxoadipyl-CoA + NADH + H+ (R06941, EC 1.1.1.157). Catalysed by 3-hydroxybutyryl-CoA dehydrogenase: P3M64_11825.
3-Oxoadipyl-CoA <=> Succinyl-CoA. Succinyl-CoA + Acetyl-CoA <=> CoA + 3-Oxoadipyl-CoA (R00829, EC 2.3.1.16). Catalysed by acetyl-CoA acyltransferase: P3M64_04305.
Coproporphyrin III <=> Fe-coproporphyrin III. Fe-coproporphyrin III + 2 H+ <=> Coproporphyrin III + Fe2+ (R11329, EC 4.99.1.9). Catalysed by protoporphyrin/coproporphyrin ferrochelatase: hemH.
(Z)-But-2-ene-1,2,3-tricarboxylate <=> (2S,3R)-3-Hydroxybutane-1,2,3-tricarboxylate. (2S,3R)-3-Hydroxybutane-1,2,3-tricarboxylate <=> (Z)-But-2-ene-1,2,3-tricarboxylate + H2O (R04425, EC 4.2.1.99). Catalysed by aconitate hydratase A / 2-methylisocitrate dehydratase: acnA.
L-Leucine <=> 4-Methyl-2-oxopentanoate. L-Leucine + 2-Oxoglutarate <=> 4-Methyl-2-oxopentanoate + L-Glutamate (R01090, EC 2.6.1.42). Catalysed by branched-chain amino acid aminotransferase: P3M64_04845.
D-Mannose 6-phosphate <=> D-Mannose 1-phosphate (R01818, EC 5.4.2.8). Catalysed by phosphomannomutase: P3M64_01705.
Oxaloacetate <=> L-Aspartate. L-Aspartate + 2-Oxoglutarate <=> Oxaloacetate + L-Glutamate (R00355, EC 2.6.1.1). Catalysed by aspartate aminotransferase: P3M64_11615.
Coenzyme M 7-mercaptoheptanoylthreonine-phosphate heterodisulfide <=> Coenzyme B + Coenzyme M. Coenzyme B + Coenzyme M + 2 Oxidized ferredoxin <=> Coenzyme M 7-mercaptoheptanoylthreonine-phosphate heterodisulfide + 2 Reduced ferredoxin + 2 H+ (R11931, EC 1.8.7.3). Catalysed by heterodisulfide reductase subunit B2: P3M64_01085; heterodisulfide reductase subunit C2: P3M64_01090.
Coenzyme M 7-mercaptoheptanoylthreonine-phosphate heterodisulfide <=> Coenzyme B + Coenzyme M. Coenzyme B + Coenzyme M + 2 Coenzyme F420 + 2 Reduced ferredoxin + 2 H+ <=> Coenzyme M 7-mercaptoheptanoylthreonine-phosphate heterodisulfide + 2 Reduced coenzyme F420 + 2 Oxidized ferredoxin (R11928, EC 1.8.98.4). Catalysed by heterodisulfide reductase subunit B2: P3M64_01085; heterodisulfide reductase subunit C2: P3M64_01090.
Coenzyme M 7-mercaptoheptanoylthreonine-phosphate heterodisulfide <=> Coenzyme B + Coenzyme M. Coenzyme B + Coenzyme M + 2 Reduced ferredoxin + 2 H+ <=> Coenzyme M 7-mercaptoheptanoylthreonine-phosphate heterodisulfide + 2 Oxidized ferredoxin + 2 Hydrogen (R11943, EC 1.8.98.5). Catalysed by heterodisulfide reductase subunit B2: P3M64_01085; heterodisulfide reductase subunit C2: P3M64_01090.
Coenzyme M 7-mercaptoheptanoylthreonine-phosphate heterodisulfide <=> Coenzyme B + Coenzyme M. Coenzyme B + Coenzyme M + 2 Reduced ferredoxin + 2 CO2 + 2 H+ <=> Coenzyme M 7-mercaptoheptanoylthreonine-phosphate heterodisulfide + 2 Oxidized ferredoxin + 2 Formate (R11944, EC 1.8.98.6). Catalysed by heterodisulfide reductase subunit B2: P3M64_01085; heterodisulfide reductase subunit C2: P3M64_01090.
Glycine <=> 5-Aminolevulinate. Succinyl-CoA + Glycine <=> 5-Aminolevulinate + CoA + CO2 (R00830, EC 2.3.1.37). Catalysed by 5-aminolevulinate synthase: hemA (P3M64_05035).
Sirohydrochlorin <=> Siroheme. Siroheme + 2 H+ <=> Fe2+ + Sirohydrochlorin (R02864, EC 4.99.1.4). Catalysed by uroporphyrin-III C-methyltransferase / precorrin-2 dehydrogenase / sirohydrochlorin ferrochelatase: cobA.
Anthraniloyl-CoA <=> 2-Methylquinolin-4-ol. Anthraniloyl-CoA + 2 Malonyl-CoA <=> 2-Methylquinolin-4-ol + 3 CO2 + 3 CoA (R12049, EC 2.3.1.-). Catalysed by acyl carrier protein: P3M64_00565.
Indoleglycerol phosphate <=> Indole. Indoleglycerol phosphate <=> Indole + D-Glyceraldehyde 3-phosphate (R02340, EC 4.2.1.20). Catalysed by tryptophan synthase alpha chain: trpA; tryptophan synthase beta chain: trpB.
Nitrogen <=> Ammonia. 16 ATP + Nitrogen + 8 Reduced ferredoxin + 8 H+ + 16 H2O <=> 16 Orthophosphate + 16 ADP + 8 Oxidized ferredoxin + 2 Ammonia + Hydrogen (R05185, EC 1.18.6.1). Catalysed by nitrogenase molybdenum-iron protein alpha chain: nifD (P3M64_06875); nitrogenase iron protein NifH: nifH (P3M64_06880); nitrogenase molybdenum-iron protein beta chain: nifK (P3M64_06870).
Acetate <=> Acetyl-CoA. ATP + Acetate + CoA <=> AMP + Diphosphate + Acetyl-CoA (R00235, EC 6.2.1.1). Catalysed by acetyl-CoA synthetase: acs (P3M64_09525).
D-Glucose 1-phosphate <=> UDP-glucose. UTP + D-Glucose 1-phosphate <=> Diphosphate + UDP-glucose (R00289, EC 2.7.7.9). Catalysed by UTP--glucose-1-phosphate uridylyltransferase: galU (P3M64_01695).
CO2 <=> CO. CO + H2O + 2 Oxidized ferredoxin <=> CO2 + 2 Reduced ferredoxin + 2 H+ (R07157, EC 1.2.7.4). Catalysed by anaerobic carbon-monoxide dehydrogenase iron sulfur subunit: P3M64_12115.
5,10-Methylenetetrahydrofolate <=> 5-Methyltetrahydrofolate. 5-Methyltetrahydrofolate + NAD+ <=> 5,10-Methylenetetrahydrofolate + NADH + H+ (R07168, EC 1.5.1.54). Catalysed by methylenetetrahydrofolate reductase (NADH): metF (P3M64_08915).
UDP-N-acetyl-alpha-D-glucosamine <=> UDP-2-acetamido-2,6-dideoxy-beta-L-arabino-hexos-4-ulose. UDP-N-acetyl-alpha-D-glucosamine <=> UDP-2-acetamido-2,6-dideoxy-beta-L-arabino-hexos-4-ulose + H2O (R09697, EC 4.2.1.115). Catalysed by UDP-N-acetylglucosamine 4,6-dehydratase: pseB (P3M64_06130).
2-trans,6-trans-Farnesal <=> Farnesoic acid. 2-trans,6-trans-Farnesal + NAD+ + H2O <=> Farnesoic acid + NADH + H+ (R08146, EC 1.2.1.3). Catalysed by aldehyde dehydrogenase (NAD+): P3M64_04155.
Dethiobiotin <=> Biotin. Dethiobiotin + Sulfur donor + 2 S-Adenosyl-L-methionine + 2 e- + 2 H+ <=> Biotin + 2 L-Methionine + 2 5'-Deoxyadenosine (R01078, EC 2.8.1.6). Catalysed by biotin synthase: bioB (P3M64_06315).
L-Threonine <=> 2-Oxobutanoate. L-Threonine <=> 2-Oxobutanoate + Ammonia (R00996, EC 4.3.1.19). Catalysed by threonine dehydratase: P3M64_02780, P3M64_02950, P3M64_05285, eutB (P3M64_10350).
7,8-Dihydroneopterin 3'-triphosphate <=> 6-Pyruvoyltetrahydropterin. 7,8-Dihydroneopterin 3'-triphosphate <=> 6-Pyruvoyltetrahydropterin + Triphosphate (R04286, EC 4.2.3.12). Catalysed by 6-pyruvoyltetrahydropterin/6-carboxytetrahydropterin synthase: P3M64_08185.
Ammonia <=> L-Glutamine. ATP + L-Glutamate + Ammonia <=> ADP + Orthophosphate + L-Glutamine (R00253, EC 6.3.1.2). Catalysed by glutamine synthetase: glnA (P3M64_02375), P3M64_12390, P3M64_12460, P3M64_12490.
(2R)-3-Sulfolactate <=> 3-Sulfopyruvate. (2R)-3-Sulfolactate + NAD+ <=> 3-Sulfopyruvate + NADH + H+ (R07136, EC 1.1.1.37). Catalysed by malate dehydrogenase: mdh.
D-Glyceraldehyde <=> D-Glycerate. D-Glyceraldehyde + H2O + Oxidized ferredoxin <=> D-Glycerate + H+ + Reduced ferredoxin (R08571, EC 1.2.7.5). Catalysed by aldehyde:ferredoxin oxidoreductase: P3M64_12120.
L-Tyrosine <=> 3-(4-Hydroxyphenyl)pyruvate. L-Tyrosine + 2-Oxoglutarate <=> 3-(4-Hydroxyphenyl)pyruvate + L-Glutamate (R00734, EC 2.6.1.1, 2.6.1.9). Catalysed by aspartate aminotransferase: P3M64_11615; histidinol-phosphate aminotransferase: hisC.
3-Oxopropanoate <=> Acetyl-CoA. 3-Oxopropanoate + CoA + NAD+ <=> Acetyl-CoA + CO2 + NADH + H+ (R00705, EC 1.2.1.18, 1.2.1.27). Catalysed by malonate-semialdehyde dehydrogenase (acetylating) / methylmalonate-semialdehyde dehydrogenase: P3M64_00275.
3-Oxopropanoate <=> Acetyl-CoA. 3-Oxopropanoate + CoA + NADP+ <=> Acetyl-CoA + CO2 + NADPH + H+ (R00706, EC 1.2.1.18). Catalysed by malonate-semialdehyde dehydrogenase (acetylating) / methylmalonate-semialdehyde dehydrogenase: P3M64_00275.
Acetoacetate <=> (R)-3-Hydroxybutanoate. (R)-3-Hydroxybutanoate + NAD+ <=> Acetoacetate + NADH + H+ (R01361, EC 1.1.1.30). Catalysed by 3-hydroxybutyrate dehydrogenase: P3M64_02215.
4'-Dephosphorylated 1-PEtN-KDO-lipid A <=> H. pylori KDO-lipid A. 4'-Dephosphorylated 1-PEtN-KDO-lipid A + H2O <=> H. pylori KDO-lipid A + (R)-3-(Tetradecanoyloxy)hexadecanoic acid (R12204, EC 3.1.1.-). Catalysed by lipid A 3-O-deacylase: P3M64_12045.
L-Serine <=> Pyruvate. L-Serine <=> Pyruvate + Ammonia (R00220, EC 4.3.1.19). Catalysed by threonine dehydratase: P3M64_02780, P3M64_02950, P3M64_05285, eutB.
3-Aminopropanal <=> beta-Alanine. 3-Aminopropanal + NAD+ + H2O <=> beta-Alanine + NADH + H+ (R00904, EC 1.2.1.3). Catalysed by aldehyde dehydrogenase (NAD+): P3M64_04155.
1D-myo-Inositol 3-phosphate <=> myo-Inositol. 1D-myo-Inositol 3-phosphate + H2O <=> myo-Inositol + Orthophosphate (R01187, EC 3.1.3.25). Catalysed by myo-inositol-1(or 4)-monophosphatase: P3M64_05430.
N4-Acetylaminobutanal <=> 4-Acetamidobutanoate. N4-Acetylaminobutanal + NAD+ + H2O <=> 4-Acetamidobutanoate + NADH + H+ (R05050, EC 1.2.1.3). Catalysed by aldehyde dehydrogenase (NAD+): P3M64_04155.
gamma-L-Glutamylputrescine <=> gamma-Glutamyl-gamma-aminobutyraldehyde. gamma-L-Glutamylputrescine + H2O + Oxygen <=> gamma-Glutamyl-gamma-aminobutyraldehyde + Ammonia + Hydrogen peroxide (R07415, EC 1.4.3.-). Catalysed by gamma-glutamylputrescine oxidase: P3M64_12450.
Adenylyl sulfate <=> 3'-Phosphoadenylyl sulfate. ATP + Adenylyl sulfate <=> ADP + 3'-Phosphoadenylyl sulfate (R00509, EC 2.7.1.25). Catalysed by adenylylsulfate kinase: cysC (P3M64_09965).
1-Acyl-sn-glycerol 3-phosphate <=> Phosphatidate. Phosphatidate + CoA <=> 1-Acyl-sn-glycerol 3-phosphate + Acyl-CoA (R02241, EC 2.3.1.51). Catalysed by 1-acyl-sn-glycerol-3-phosphate acyltransferase: P3M64_11940.
dTDP-4-oxo-6-deoxy-D-glucose <=> dTDP-4-dehydro-beta-L-rhamnose (R06514, EC 5.1.3.13). Catalysed by dTDP-4-dehydrorhamnose 3,5-epimerase: rfbC (P3M64_08655).
2,5-Dioxopentanoate <=> 2-Oxoglutarate. 2,5-Dioxopentanoate + NADP+ + H2O <=> 2-Oxoglutarate + NADPH + H+ (R00264, EC 1.2.1.3). Catalysed by aldehyde dehydrogenase (NAD+): P3M64_04155.
